Organism: Bos taurus
Category: Metabolite Pathway / Metabolic
Propagated by homology from SMP0033962

## Summary
A triglyceride (TG, triacylglycerol, TAG, or triacylglyceride) is an ester derived from glycerol and three fatty acids. Triglycerides are the main constituents of body fat in humans and other animals, as well as vegetable fat. They are also present in the blood to enable the bidirectional transference of adipose fat and blood glucose from the liver, and are a major component of human skin oils. (Wikipedia) De novo biosynthesis of triglycerides is also known as the phosphatidic acid pathway, and it is mainly associated with the liver and adipose tissue. All membrane-localized enzymes are coloured dark green in the image. First, dihydroxyacetone phosphate (or glycerone phosphate) from glycolysis is used by the cytosolic enzyme glycerol-3-phosphate dehydrogenase [NAD(+)] to synthesize sn-glycerol 3-phosphate. Second, the mitochondrial outer membrane enzyme glycerol-3-phosphate acyltransferase esterifies an acyl-group to the sn-1 position of sn-glycerol 3-phosphate to form 1-acyl-sn-glycerol 3-phosphate (lysophosphatidic acid or LPA). The next three steps are localized to the endoplasmic reticulum membrane. The enzyme 1-acyl-sn-glycerol-3-phosphate acyltransferase converts LPA into phosphatidic acid (1,2-diacyl-sn-glycerol 3-phosphate) by esterifying an acyl-group to the sn-2 position of the glycerol backbone. Next, magnesium-dependent phosphatidate phosphatase catalyzes the conversion of phosphatidic acid into diacylglycerol. Last, the enzyme diacylglycerol O-acyltransferase synthesizes triacylglycerol from diacylglycerol and a fatty acyl-CoA.

## Reactions among these elements
1. Dihydroxyacetone phosphate + NADH => Glycerol 3-phosphate + NAD; catalysed by Glycerol-3-phosphate dehydrogenase [NAD(+)], cytoplasmic (GPD1)
2. Eicosanoyl-CoA + Glycerol 3-phosphate => Coenzyme A + LysoPA(20:0/0:0); catalysed by Glycerol-3-phosphate acyltransferase (GNPAT)
3. LysoPA(20:0/0:0) + Anteisopentadecanoyl-CoA => Coenzyme A + PA(20:0/a-15:0); catalysed by 1-Acyl-sn-glycerol-3-phosphate acyltransferase (AGPAT1)
4. PA(20:0/a-15:0) + Water => DG(20:0/a-15:0/0:0) + Phosphate; catalysed by Phosphatidate phosphatase
5. DG(20:0/a-15:0/0:0) + Nonadecanoyl-CoA => TG(20:0/a-15:0/19:0) + Coenzyme A; catalysed by Diacylglycerol O-acyltransferase

## Proteins
Glycerol-3-phosphate dehydrogenase [NAD(+)], cytoplasmic (GPD1, Q5EA88)

## Metabolites
Anteisopentadecanoyl-CoA; Coenzyme A; DG(20:0/a-15:0/0:0); Dihydroxyacetone phosphate; Eicosanoyl-CoA; Glycerol 3-phosphate; Hydrogen Ion; LysoPA(20:0/0:0); NAD; NADH; Nonadecanoyl-CoA; PA(20:0/a-15:0); Phosphate; TG(20:0/a-15:0/19:0); Water

## References
PMID 16305752, PMID 16276094, PMID 11860120, PMID 19393038, PMID 11827942, PMID 12077321

Pathway: De Novo Triacylglycerol Biosynthesis TG(20:0/a-15:0/19:0) (SMP0159776)